# Thiamine metabolism - Listeria monocytogenes Lm60 (serotype 1/2a)
KEGG pathway lmom00730
Organism: Listeria monocytogenes Lm60 (serotype 1/2a) (Prokaryotes > Bacteria > Bacilli > Listeria)
Derived from the reference map by orthology, which does not show that the pathway is active here.
Class: Metabolism > Metabolism of cofactors and vitamins

Thiamine salvage pathway, HMP/HET => TMP (module M00899, complete in this genome)
1. 5-(2-Hydroxyethyl)-4-methylthiazole => 4-Methyl-5-(2-phosphooxyethyl)thiazole. ATP + 5-(2-Hydroxyethyl)-4-methylthiazole <=> ADP + 4-Methyl-5-(2-phosphooxyethyl)thiazole (R04448, EC 2.7.1.50). Catalysed by hydroxyethylthiazole kinase: IJ09_08715.
2. New starting compound: 4-Amino-5-hydroxymethyl-2-methylpyrimidine => 4-Amino-2-methyl-5-(phosphooxymethyl)pyrimidine. ATP + 4-Amino-5-hydroxymethyl-2-methylpyrimidine <=> ADP + 4-Amino-2-methyl-5-(phosphooxymethyl)pyrimidine (R03471, EC 2.7.1.49). Catalysed by hydroxymethylpyrimidine/phosphomethylpyrimidine kinase: IJ09_08710.
3. 4-Amino-2-methyl-5-(phosphooxymethyl)pyrimidine => 4-Amino-5-hydroxymethyl-2-methylpyrimidine diphosphate. ATP + 4-Amino-2-methyl-5-(phosphooxymethyl)pyrimidine <=> ADP + 4-Amino-5-hydroxymethyl-2-methylpyrimidine diphosphate (R04509, EC 2.7.4.7). Catalysed by hydroxymethylpyrimidine/phosphomethylpyrimidine kinase: IJ09_08710.
4. 4-Amino-5-hydroxymethyl-2-methylpyrimidine diphosphate + 4-Methyl-5-(2-phosphooxyethyl)thiazole => Thiamin monophosphate. 4-Amino-5-hydroxymethyl-2-methylpyrimidine diphosphate + 4-Methyl-5-(2-phosphooxyethyl)thiazole <=> Diphosphate + Thiamin monophosphate (R03223, EC 2.5.1.3). Catalysed by thiamine-phosphate pyrophosphorylase: IJ09_08705.

Further reactions
* Adenylyl-[sulfur-carrier protein] => Thiocarboxy-[sulfur-carrier protein]. [Enzyme]-S-sulfanylcysteine + Adenylyl-[sulfur-carrier protein] + Reduced acceptor <=> AMP + Thiocarboxy-[sulfur-carrier protein] + [Enzyme]-cysteine + Acceptor (R07461, EC 2.8.1.4). Catalysed by tRNA uracil 4-sulfurtransferase: IJ09_02030.
* 4-Amino-5-hydroxymethyl-2-methylpyrimidine diphosphate + 2-(2-Carboxy-4-methylthiazol-5-yl)ethyl phosphate => Thiamin monophosphate. 4-Amino-5-hydroxymethyl-2-methylpyrimidine diphosphate + 2-(2-Carboxy-4-methylthiazol-5-yl)ethyl phosphate <=> Thiamin monophosphate + Diphosphate + CO2 (R10712, EC 2.5.1.3). Catalysed by thiamine-phosphate pyrophosphorylase: IJ09_08705.
* Thiamin monophosphate => Thiamine. Thiamin monophosphate + H2O <=> Thiamine + Orthophosphate (R02135, EC 3.1.3.100). Catalysed by ribosome biogenesis GTPase / thiamine phosphate phosphatase: IJ09_00735, IJ09_03350.
* Thiamine => Thiamin diphosphate. ATP + Thiamine <=> AMP + Thiamin diphosphate (R00619, EC 2.7.6.2). Catalysed by thiamine pyrophosphokinase: IJ09_00745.
* Thiamin diphosphate => Thiamin monophosphate. Thiamin diphosphate + H2O <=> Thiamin monophosphate + Orthophosphate (R00615, EC 3.6.1.-). Catalysed by ribosome biogenesis GTPase / thiamine phosphate phosphatase: IJ09_00735, IJ09_03350.
* Thiamin diphosphate => Thiamin triphosphate. Thiamin diphosphate + ADP <=> Thiamin triphosphate + AMP (R11319, EC 2.7.4.3). Catalysed by adenylate kinase: IJ09_11685.
* Thiamine => 4-Amino-5-hydroxymethyl-2-methylpyrimidine + 5-(2-Hydroxyethyl)-4-methylthiazole. Thiamine + H2O <=> 4-Amino-5-hydroxymethyl-2-methylpyrimidine + 5-(2-Hydroxyethyl)-4-methylthiazole + H+ (R02133, EC 3.5.99.2). Catalysed by thiaminase (transcriptional activator TenA): IJ09_08720.
* 4-Amino-5-aminomethyl-2-methylpyrimidine => 4-Amino-5-hydroxymethyl-2-methylpyrimidine. 4-Amino-5-aminomethyl-2-methylpyrimidine + H2O <=> 4-Amino-5-hydroxymethyl-2-methylpyrimidine + Ammonia (R09993, EC 3.5.99.2). Catalysed by thiaminase (transcriptional activator TenA): IJ09_08720.
* D-Glyceraldehyde 3-phosphate + Pyruvate => 1-Deoxy-D-xylulose 5-phosphate. Pyruvate + D-Glyceraldehyde 3-phosphate <=> 1-Deoxy-D-xylulose 5-phosphate + CO2 (R05636, EC 2.2.1.7). Catalysed by 1-deoxy-D-xylulose-5-phosphate synthase: IJ09_03185.
* [Enzyme]-cysteine + L-Cysteine => [Enzyme]-S-sulfanylcysteine. [Enzyme]-cysteine + L-Cysteine <=> [Enzyme]-S-sulfanylcysteine + L-Alanine (R07460, EC 2.8.1.7). Catalysed by cysteine desulfurase: IJ09_02025, IJ09_02430, IJ09_15105.

Modules complete in this genome
* Thiamine salvage pathway, HMP/HET => TMP (M00899)
